One subsystem of AGORA2 Enterococcus faecium VAN 345, a genome-scale metabolic model of Enterococcus faecium VAN 345, version 2.01: 57 reactions and 26 genes.

1. CDP-glycerol polyglycerophosphate glycerophosphotransferase
   N-Acetyl-beta-D-mannosaminyl-1,4-N-acetyl-D- glucosaminyldiphosphoundecaprenol + 45 CDPglycerol <-> 45 CMP + 45 H+ + Prenol-45n teichoic acid  (cytosol)

2. D-alanine-polyphosphoribitol ligase
   45 D-alanine + 45 ATP + Prenol-45n teichoic acid -> 45 AMP + 45 H2O + 45 Diphosphate + Prenol-45n teichoic acid-alanine substituted  (cytosol)
   Genes: (SM3_RS07995 or SM3_RS08000) and SM3_RS08015 and SM3_RS08005 and SM3_RS08010

3. Teichoic acid D-alanine substituted export
   Peptidoglycan polymer (n-1 subunits) + Prenol-45n teichoic acid-alanine substituted <-> glycerol teichoic acid (n=45), linked, D-ala substituted + Undecaprenyl phosphate  (cytosol)
   Genes: SM3_RS08670 and (SM3_RS05880 or SM3_RS08675)

4. UDP-N-acetylglucosamine:undecaprenylphosphate N-acetylglucosamine -1-phosphate transferase, EC 2.7.8.33
   UDP-N-acetyl-alpha-D-glucosamine(2-) + Undecaprenyl phosphate -> UMP + Undecaprenyl diphospho N-acetyl-glucosamine  (cytosol)
   Genes: SM3_RS08620

5. Minor teichoic acid synthesis (n=30)
   H2O + 30 UDP-N-acetyl-D-galactosamine(2-) + 30 UDPglucose <-> minor teichoic acid (acetylgalactosamine glucose phosphate, n=30) + 30 UDP + 30 UMP  (cytosol)

6. phospho-N-acetylmuramoyl-pentapeptide-transferase (gamma-glutamate), EC 2.7.8.13
   UDP-N-acetylmuramoyl-L-alanyl-gamma-D-glutamyl-L-lysyl-D-alanyl-D-alanine + Undecaprenyl phosphate -> Undecaprenyl-diphospho-N-acetylmuramoyl-L-alanyl-gamma-D-glutamyl-L-lysyl-D-alanyl-D-alanine + UMP  (cytosol)
   Genes: SM3_RS08210

7. UDP-N-acetylglucosamine-N-acetylmuramyl-(pentapeptide)pyrophosphoryl-undecaprenol N-acetylglucosamine transferase, EC 2.4.1.227
   Undecaprenyl-diphospho-N-acetylmuramoyl-L-alanyl-gamma-D-glutamyl-L-lysyl-D-alanyl-D-alanine + UDP-N-acetyl-alpha-D-glucosamine(2-) -> H+ + Undecaprenyl-diphospho-N-acetylmuramoyl-(N-acetylglucosamine)-L-alanyl-gamma-D-glutamyl-L-lysyl-D-alanyl-D-alanine + UDP  (cytosol)
   Genes: SM3_RS08220

8. glutamine synthetase (uaaGgla), EC 6.3.1.2
   ATP + Ammonium + Undecaprenyl-diphospho-N-acetylmuramoyl-(N-acetylglucosamine)-L-alanyl-gamma-D-glutamyl-L-lysyl-D-alanyl-D-alanine -> ADP + H+ + phosphate + Undecaprenyl-diphospho-N-acetylmuramoyl-(N-acetylglucosamine)-L-alanyl-D-isoglutaminyl-L-lysyl-D-alanyl-D-alanine  (cytosol)
   Genes: SM3_RS07835

9. phospho-N-acetylmuramoyl-pentapeptide-transferase (meso-2,6-diaminopimelate), EC 2.7.8.13
   Undecaprenyl phosphate + UDP-N-acetylmuramoyl-L-alanyl-D-glutamyl-meso-2,6-diaminopimeloyl-D-alanyl-D-alanine -> Undecaprenyl-diphospho-N-acetylmuramoyl-L-alanyl-D-glutamyl-meso-2,6-diaminopimeloyl-D-alanyl-D-alanine + UMP  (cytosol)
   Genes: SM3_RS08210

10. UDP-N-acetylglucosamine-N-acetylmuramyl-(pentapeptide)pyrophosphoryl-undecaprenol N-acetylglucosamine transferase, EC 2.4.1.227
   UDP-N-acetyl-alpha-D-glucosamine(2-) + Undecaprenyl-diphospho-N-acetylmuramoyl-L-alanyl-D-glutamyl-meso-2,6-diaminopimeloyl-D-alanyl-D-alanine -> H+ + Undecaprenyl-diphospho-N-acetylmuramoyl-(N-acetylglucosamine)-L-ala-D-glu-meso-2,6-diaminopimeloyl-D-ala-D-ala + UDP  (cytosol)
   Genes: SM3_RS08220

11. glutamine synthetase (uaagmda), EC 6.3.1.2
   ATP + Ammonium + Undecaprenyl-diphospho-N-acetylmuramoyl-(N-acetylglucosamine)-L-ala-D-glu-meso-2,6-diaminopimeloyl-D-ala-D-ala -> ADP + H+ + phosphate + Undecaprenyl-diphospho-N-acetylmuramoyl-(N-acetylglucosamine)-L-alanyl-D-glutaminyl-meso-2,6-diaminopimeloyl-D-alanyl-D-alanine  (cytosol)
   Genes: SM3_RS07835

12. Peptidoglycan subunit synthesis
   Peptidoglycan polymer (n-1 subunits) + H+ + Undecaprenyl-diphospho-N-acetylmuramoyl-(N-acetylglucosamine)-L-ala-D-glu-meso-2,6-diaminopimeloyl-D-ala-D-ala -> Peptidoglycan polymer (n subunits) + CO2 + Undecaprenyl diphosphate  (cytosol)
   Genes: SM3_RS12140 or SM3_RS14885 or SM3_RS09420

13. undecaprenyl-diphosphatase, EC 3.6.1.27
   H2O + Undecaprenyl diphosphate -> H+ + phosphate + Undecaprenyl phosphate  (cytosol)
   Genes: SM3_RS15225

14. Teichoic acid glucose substituted export
   Peptidoglycan polymer (n-1 subunits) + Prenol-45n teichoic acid-glucose substituted <-> glycerol teichoic acid (n=45), linked, glucose substituted + Undecaprenyl phosphate  (cytosol)
   Genes: SM3_RS08670 and (SM3_RS08675 or SM3_RS05880)

15. Teichoic acid unsubstituted export
   Peptidoglycan polymer (n-1 subunits) + Prenol-45n teichoic acid <-> glycerol teichoic acid (n=45), linked, unsubstituted + Undecaprenyl phosphate  (cytosol)
   Genes: (SM3_RS08675 or SM3_RS05880) and SM3_RS08670

16. Polyglycerol-phosphate alpha-glucosyltransferase
   Prenol-45n teichoic acid + 45 UDPglucose <-> 45 H+ + Prenol-45n teichoic acid-glucose substituted + 45 UDP  (cytosol)

17. glucosamine-1-phosphate N-acetyltransferase, EC 2.3.1.157
   Acetyl-CoA + D-Glucosamine 1-phosphate -> N-Acetyl-D-glucosamine 1-phosphate + CoA + H+  (cytosol)
   Genes: 1157471.3.666_5_4.peg

18. glutamine synthetase (uaaAgld), EC 6.3.1.2
   ATP + Ammonium + Undecaprenyl-diphospho-N-acetylmuramoyl-(N-acetylglucosamine)-L-alanyl-D-glutamyl-L-lysyl-D-alanyl-D-alanine -> ADP + H+ + phosphate + Undecaprenyl-diphospho-N-acetylmuramoyl-(N-acetylglucosamine)-L-alanyl-D-glutaminyl-L-lysyl-D-alanyl-D-alanine  (cytosol)
   Genes: SM3_RS07835

19. Hexadecanoyl(palmitoyl)-glycerol-3-phosphate O-acyltransferase
   Glycerol 3-phosphate + fa6coa,Iso-C16:0 CoA Isohexadecanoyl-CoA <-> 1-hexadecanoyl-sn-glycerol 3-phosphate + CoA  (cytosol)
   Genes: SM3_RS04745 and SM3_RS15735

20. isoheptadecanoyl-UDP-glucosyltransferase (monoglucosyl)
   1,2-Diisoheptadecanoyl-sn-glycerol + UDPglucose <-> H+ + Monoglucosyl-1,2 diisoheptadecanoylglycerol + UDP  (cytosol)

21. isoheptadecanoyl-UDP-glucosyltransferase (diglucosyl)
   Monoglucosyl-1,2 diisoheptadecanoylglycerol + UDPglucose <-> Diglucosyl-1,2 diisoheptadecanoylglycerol + H+ + UDP  (cytosol)

22. isoheptadecanoyl-lipoteichoic acid synthesis (n=24), linked, unsubstituted, EC 2.7.8.12
   24 CDPglycerol + Diglucosyl-1,2 diisoheptadecanoylglycerol <-> 24 CMP + 24 H+ + Isoheptadecanoyllipoteichoic acid (n=24), linked, unsubstituted  (cytosol)

23. Isoheptadecanoyl-lipoteichoic acid synthesis n=24 linked glucose substituted
   Isoheptadecanoyllipoteichoic acid (n=24), linked, unsubstituted + 24 UDPglucose <-> 24 H+ + Isoheptadecanoyllipoteichoic acid (n=24), linked, glucose substituted + 24 UDP  (cytosol)

24. Isoheptadecanoyl-lipoteichoic acid synthesis n=24 unlinked D-alanine substituted
   24 D-alanine + 24 ATP + Isoheptadecanoyllipoteichoic acid (n=24), linked, unsubstituted -> 24 AMP + 24 H2O + Isoheptadecanoyllipoteichoic acid (n=24), linked, D-alanine substituted + 24 Diphosphate  (cytosol)
   Genes: SM3_RS08015

25. isoheptadecanoyl-lipoteichoic acid synthesis (n=24), linked, N-acetylglucosamine substituted, EC 2.7.8.-
   Isoheptadecanoyllipoteichoic acid (n=24), linked, unsubstituted + 24 UDP-N-acetyl-alpha-D-glucosamine(2-) <-> 24 H+ + Isoheptadecanoyllipoteichoic acid (n=24), linked, N-acetyl-D-glucosamine + 24 UDP  (cytosol)
   Genes: SM3_RS08620

26. phosphoglucosamine mutase, EC 5.4.2.10
   D-Glucosamine 1-phosphate <-> D-Glucosamine 6-phosphate  (cytosol)
   Genes: 1157471.3.1311_3.peg or 1157471.3.1915_3.peg

27. Stearoyl-glycerol-3-phosphate O-acyltransferase
   Glycerol 3-phosphate + Stearoyl-CoA (n-C18:0CoA) -> 1-octadecanoyl-sn-glycerol 3-phosphate + CoA  (cytosol)
   Genes: SM3_RS15735 and SM3_RS04745

28. Stearoyl-UDP-glucosyltransferase monoglucosyl
   1,2-Diacyl-sn-glycerol (dioctadecanoyl, n-C18:0) + UDPglucose -> H+ + Monoglucosyl-1,2 distearoylglycerol + UDP  (cytosol)

29. Stearoyl-UDP-glucosyltransferase diglucosyl
   Monoglucosyl-1,2 distearoylglycerol + UDPglucose -> Diglucosyl-1,2 distearoylglycerol + H+ + UDP  (cytosol)

30. stearoyl-lipoteichoic acid synthesis (n=24), linked, unsubstituted, EC 2.7.8.12
   24 CDPglycerol + Diglucosyl-1,2 distearoylglycerol <-> 24 CMP + 24 H+ + Stearoyllipoteichoic acid (n=24), linked, unsubstituted  (cytosol)

31. Stearoyl-lipoteichoic acsd synthesis n=24 linked glucose substituted
   Stearoyllipoteichoic acid (n=24), linked, unsubstituted + 24 UDPglucose <-> 24 H+ + Stearoyllipoteichoic acid (n=24), linked, glucose substituted + 24 UDP  (cytosol)

32. Stearoyl-lipoteichoic acid synthesis n=24 unlinked D-alanine substituted
   24 D-alanine + 24 ATP + Stearoyllipoteichoic acid (n=24), linked, unsubstituted -> 24 AMP + 24 H2O + 24 Diphosphate + Stearoyllipoteichoic acid (n=24), linked, D-alanine substituted  (cytosol)
   Genes: SM3_RS08015

33. stearoyl-lipoteichoic acid synthesis (n=24), linked, N-acetylglucosamine substituted, EC 2.7.8.-
   Stearoyllipoteichoic acid (n=24), linked, unsubstituted + 24 UDP-N-acetyl-alpha-D-glucosamine(2-) <-> 24 H+ + Stearoyllipoteichoic acid (n=24), linked, N-acetyl-D-glucosamine + 24 UDP  (cytosol)
   Genes: SM3_RS08620

34. Tetradecanoyl-CoA(myristoyl)-glycerol-3-phosphate O-acyltransferase
   Glycerol 3-phosphate + Tetradecanoyl-CoA (n-C14:0CoA) <-> 1-tetradecanoyl-sn-glycerol 3-phosphate + CoA  (cytosol)
   Genes: SM3_RS15735 and SM3_RS04745

35. DTDP-4-Dehydrorhamnose 3, 5-Epimerase, EC 5.1.3.13
   dTDP-4-dehydro-6-deoxy-alpha-D-glucose(2-) -> dTDP-4-dehydro-6-deoxy-L-mannose(2-)  (cytosol)
   Genes: SM3_RS08645

36. anteisoheptadecanoyl-lipoteichoic acid synthesis (n=24), linked, unsubstituted, EC 2.7.8.12
   24 CDPglycerol + Diglucosyl-1,2 dianteisoheptadecanoylglycerol <-> Anteisoheptadecanoyllipoteichoic acid (n=24), linked, unsubstituted + 24 CMP + 24 H+  (cytosol)

37. Anteisoheptadecanoyl-lipoteichoic acid synthesis n=24 linked glucose substituted
   Anteisoheptadecanoyllipoteichoic acid (n=24), linked, unsubstituted + 24 UDPglucose <-> Anteisoheptadecanoyllipoteichoic acid (n=24), linked, glucose substituted + 24 H+ + 24 UDP  (cytosol)

38. Anteisoheptadecanoyl-lipoteichoic acid synthesis n=24 unlinked D-alanine substituted
   Anteisoheptadecanoyllipoteichoic acid (n=24), linked, unsubstituted + 24 D-alanine + 24 ATP -> Anteisoheptadecanoyllipoteichoic acid (n=24), linked, D-alanine substituted + 24 AMP + 24 H2O + 24 Diphosphate  (cytosol)
   Genes: SM3_RS08015

39. anteisoheptadecanoyl-lipoteichoic acid synthesis (n=24), linked, N-acetylglucosamine substituted, EC 2.7.8.-
   Anteisoheptadecanoyllipoteichoic acid (n=24), linked, unsubstituted + 24 UDP-N-acetyl-alpha-D-glucosamine(2-) <-> Anteisoheptadecanoyllipoteichoic acid (n=24), linked, N-acetyl-D-glucosamine + 24 H+ + 24 UDP  (cytosol)
   Genes: SM3_RS08620

40. Myristoyl-lipoteichoic acid synthesis n=24 unlinked D-alanine substituted
   24 D-alanine + 24 ATP + Myristoyllipoteichoic acid (n=24), linked, unsubstituted -> 24 AMP + 24 H2O + Myristoyllipoteichoic acid (n=24), linked, D-alanine substituted + 24 Diphosphate  (cytosol)
   Genes: SM3_RS08015

41. Palmitoyl-lipoteichoic acid synthesis n=24 unlinked D-alanine substituted
   24 D-alanine + 24 ATP + Palmitoyllipoteichoic acid (n=24), linked, unsubstituted -> 24 AMP + 24 H2O + Palmitoyllipoteichoic acid (n=24), linked, D-alanine substituted + 24 Diphosphate  (cytosol)
   Genes: SM3_RS08015

42. Anteisopentadecanoyl-lipoteichoic acid synthesis n=24 unlinked D-alanine substituted
   Anteisopentadecanoyllipoteichoic acid (n=24), linked, unsubstituted + 24 D-alanine + 24 ATP -> Anteisopentadecanoyllipoteichoic acid (n=24), linked, D-alanine substituted + 24 AMP + 24 H2O + 24 Diphosphate  (cytosol)
   Genes: SM3_RS08015

43. Isotetradecanoyl-lipoteichoic acid synthesis n=24 unlinked D-alanine substituted
   24 D-alanine + 24 ATP + Isotetradecanoyllipoteichoic acid (n=24), linked, unsubstituted -> 24 AMP + 24 H2O + Isotetradecanoyllipoteichoic acid (n=24), linked, D-alanine substituted + 24 Diphosphate  (cytosol)
   Genes: SM3_RS08015

44. Isopentadecanoyl-lipoteichoic acid synthesis n=24 unlinked D-alanine substituted
   24 D-alanine + 24 ATP + Isopentadecanoyllipoteichoic acid (n=24), linked, unsubstituted -> 24 AMP + 24 H2O + Isopentadecanoyllipoteichoic acid (n=24), linked, D-alanine substituted + 24 Diphosphate  (cytosol)
   Genes: SM3_RS08015

45. Isohexadecanoyl-lipoteichoic acid synthesis n=24 unlinked D-alanine substituted
   24 D-alanine + 24 ATP + Isohexadecanoyllipoteichoic acid (n=24), linked, unsubstituted -> 24 AMP + 24 H2O + Isohexadecanoyllipoteichoic acid (n=24), linked, D-alanine substituted + 24 Diphosphate  (cytosol)
   Genes: SM3_RS08015

46. myristoyl-lipoteichoic acid synthesis (n=24), linked, N-acetylglucosamine substituted, EC 2.7.8.-
   Myristoyllipoteichoic acid (n=24), linked, unsubstituted + 24 UDP-N-acetyl-alpha-D-glucosamine(2-) <-> 24 H+ + Myristoyllipoteichoic acid (n=24), linked, N-acetyl-D-glucosamine + 24 UDP  (cytosol)
   Genes: SM3_RS08620

47. palmitoyl-lipoteichoic acid synthesis (n=24), linked, N-acetylglucosamine substituted, EC 2.7.8.-
   Palmitoyllipoteichoic acid (n=24), linked, unsubstituted + 24 UDP-N-acetyl-alpha-D-glucosamine(2-) <-> 24 H+ + Palmitoyllipoteichoic acid (n=24), linked, N-acetyl-D-glucosamine + 24 UDP  (cytosol)
   Genes: SM3_RS08620

48. anteisopentadecanoyl-lipoteichoic acid synthesis (n=24), linked, N-acetylglucosamine substituted, EC 2.7.8.-
   Anteisopentadecanoyllipoteichoic acid (n=24), linked, unsubstituted + 24 UDP-N-acetyl-alpha-D-glucosamine(2-) <-> Anteisopentadecanoyllipoteichoic acid (n=24), linked, N-acetyl-D-glucosamine + 24 H+ + 24 UDP  (cytosol)
   Genes: SM3_RS08620

49. isotetradecanoyl-lipoteichoic acid synthesis (n=24), linked, N-acetylglucosamine substituted, EC 2.7.8.-
   Isotetradecanoyllipoteichoic acid (n=24), linked, unsubstituted + 24 UDP-N-acetyl-alpha-D-glucosamine(2-) <-> 24 H+ + Isotetradecanoyllipoteichoic acid (n=24), linked, N-acetyl-D-glucosamine + 24 UDP  (cytosol)
   Genes: SM3_RS08620

50. isopentadecanoyl-lipoteichoic acid synthesis (n=24), linked, N-acetylglucosamine substituted, EC 2.7.8.-
   Isopentadecanoyllipoteichoic acid (n=24), linked, unsubstituted + 24 UDP-N-acetyl-alpha-D-glucosamine(2-) <-> 24 H+ + Isopentadecanoyllipoteichoic acid (n=24), linked, N-acetyl-D-glucosamine + 24 UDP  (cytosol)
   Genes: SM3_RS08620

51. isohexadecanoyl-lipoteichoic acid synthesis (n=24), linked, N-acetylglucosamine substituted, EC 2.7.8.-
   Isohexadecanoyllipoteichoic acid (n=24), linked, unsubstituted + 24 UDP-N-acetyl-alpha-D-glucosamine(2-) <-> 24 H+ + Isohexadecanoyllipoteichoic acid (n=24), linked, N-acetyl-D-glucosamine + 24 UDP  (cytosol)
   Genes: SM3_RS08620

52. UDP-N-acetylenolpyruvoylglucosamine reductase, EC 1.1.1.158
   H+ + NADPH + UDP-N-acetyl-3-O-(1-carboxyvinyl)-D-glucosamine -> NADP+ + UDP-N-acetylmuramate  (cytosol)
   Genes: SM3_RS11365

53. UDP-N-acetylmuramoyl-L-alanine synthetase, EC 6.3.2.8
   L-alanine + ATP + UDP-N-acetylmuramate -> ADP + H+ + phosphate + UDP-N-acetylmuramoyl-L-alanine  (cytosol)
   Genes: SM3_RS13765

54. UDP-N-acetylmuramoyl-L-alanyl-D-glutamate synthetase, EC 6.3.2.9
   ATP + D-Glutamate + UDP-N-acetylmuramoyl-L-alanine -> ADP + H+ + phosphate + UDP-N-acetylmuramoyl-L-alanyl-D-glutamate  (cytosol)
   Genes: SM3_RS08215

55. UDP-N-acetylmuramoyl-L-alanyl-D-glutamyl-meso-2,6-diaminopimelate synthetase, EC 6.3.2.13
   meso-2,6-Diaminoheptanedioate + ATP + UDP-N-acetylmuramoyl-L-alanyl-D-glutamate -> ADP + H+ + phosphate + UDP-N-acetylmuramoyl-L-alanyl-D-gamma-glutamyl-meso-2,6-diaminopimelate  (cytosol)

56. UDP-N-acetylmuramoyl-L-alanyl-D-glutamyl-meso-2,6-diaminopimeloyl-D-alanyl-D-alanine synthetase, EC 6.3.2.15
   D-Alanyl-D-alanine + ATP + UDP-N-acetylmuramoyl-L-alanyl-D-gamma-glutamyl-meso-2,6-diaminopimelate -> ADP + H+ + phosphate + UDP-N-acetylmuramoyl-L-alanyl-D-glutamyl-meso-2,6-diaminopimeloyl-D-alanyl-D-alanine  (cytosol)

57. Undecaprenyl diphosphate synthase, EC 2.5.1.31
   Farnesyl diphosphate + 8 Isopentenyl diphosphate -> 8 Diphosphate + Undecaprenyl diphosphate  (cytosol)
   Genes: SM3_RS13220

Genes: SM3_RS08620, SM3_RS07995, SM3_RS08000, SM3_RS08015, SM3_RS08005, SM3_RS08010, 1157471.3.666_5_4.peg, SM3_RS07835, SM3_RS04745, SM3_RS15735, SM3_RS08210, SM3_RS12140, SM3_RS14885, SM3_RS09420, 1157471.3.1311_3.peg, 1157471.3.1915_3.peg, SM3_RS08645, SM3_RS08670, SM3_RS05880, SM3_RS08675, SM3_RS08220, SM3_RS08215, SM3_RS13765, SM3_RS11365, SM3_RS15225, SM3_RS13220

Subsystem: Cell wall biosynthesis